L-methionine biosynthesis I in an organism or community that the file does not name
Subsystem of DS_GAPFILLED (AmDeep/Metabolic-Modelling-Project), a genome-scale metabolic model of an organism or community that the file does not name. It holds 3 reactions.
The model file names no subsystems; reactions are grouped by the subsystem or pathway that their identifiers have in BiGG, VMH, KEGG or MetaCyc, so a group may be only a fragment of its pathway.

1. tetrahydropteroyltriglutamate methyltransferase, EC 2.1.1.14
   Homocysteine + 5-Methyltetrahydropteroyltri-L-glutamate <=> L-Methionine + H4PteGlu3  (cytosol)

2. tetrahydropteroyltriglutamate methyltransferase_d0, EC 2.1.1.14
   Homocysteine + 5-Methyltetrahydropteroyltri-L-glutamate <=> L-Methionine + H4PteGlu3  (d0)

3. tetrahydropteroyltriglutamate methyltransferase_x0, EC 2.1.1.14
   Homocysteine + 5-Methyltetrahydropteroyltri-L-glutamate <=> L-Methionine + H4PteGlu3  (compartment x0)